Organism: Homo sapiens
Category: Metabolite Pathway / Metabolic

Summary
A triglyceride (TG, triacylglycerol, TAG, or triacylglyceride) is an ester derived from glycerol and three fatty acids. Triglycerides are the main constituents of body fat in humans and other animals, as well as vegetable fat. They are also present in the blood to enable the bidirectional transference of adipose fat and blood glucose from the liver, and are a major component of human skin oils. (Wikipedia) De novo biosynthesis of triglycerides is also known as the phosphatidic acid pathway, and it is mainly associated with the liver and adipose tissue. All membrane-localized enzymes are coloured dark green in the image. First, dihydroxyacetone phosphate (or glycerone phosphate) from glycolysis is used by the cytosolic enzyme glycerol-3-phosphate dehydrogenase [NAD(+)] to synthesize sn-glycerol 3-phosphate. Second, the mitochondrial outer membrane enzyme glycerol-3-phosphate acyltransferase esterifies an acyl-group to the sn-1 position of sn-glycerol 3-phosphate to form 1-acyl-sn-glycerol 3-phosphate (lysophosphatidic acid or LPA). The next three steps are localized to the endoplasmic reticulum membrane. The enzyme 1-acyl-sn-glycerol-3-phosphate acyltransferase converts LPA into phosphatidic acid (1,2-diacyl-sn-glycerol 3-phosphate) by esterifying an acyl-group to the sn-2 position of the glycerol backbone. Next, magnesium-dependent phosphatidate phosphatase catalyzes the conversion of phosphatidic acid into diacylglycerol. Last, the enzyme diacylglycerol O-acyltransferase synthesizes triacylglycerol from diacylglycerol and a fatty acyl-CoA.

Reactions and transport
1. NADH + Dihydroxyacetone phosphate + Hydrogen Ion => NAD + Glycerol 3-phosphate; catalysed by Glycerol-3-phosphate dehydrogenase [NAD(+)], cytoplasmic (GPD1)
2. Glycerol 3-phosphate + cis-Vaccenoyl-CoA => Coenzyme A + LPA(18:1(11Z)/0:0); catalysed by Glycerol-3-phosphate acyltransferase 1, mitochondrial (GPAM)
3. Pentadecanoyl-CoA + LPA(18:1(11Z)/0:0) => Coenzyme A + PA(18:1(11Z)/15:0); catalysed by 1-acyl-sn-glycerol-3-phosphate acyltransferase alpha (AGPAT1)
4. Water + PA(18:1(11Z)/15:0) => DG(18:1(11Z)/15:0/0:0) + Phosphate; catalysed by Phosphatidate phosphatase LPIN1 (LPIN1)
5. DG(18:1(11Z)/15:0/0:0) + Eicosadienoyl-CoA => Coenzyme A + TG(18:1(11Z)/15:0/20:2(11Z,14Z)); catalysed by Diacylglycerol O-acyltransferase 1 (DGAT1)

Linked pathways
Glycolysis via Dihydroxyacetone phosphate

Proteins
Glycerol-3-phosphate acyltransferase 1, mitochondrial (GPAM, Q9HCL2); Glycerol-3-phosphate dehydrogenase [NAD(+)], cytoplasmic (GPD1, P21695); 1-acyl-sn-glycerol-3-phosphate acyltransferase alpha (AGPAT1, Q99943); Diacylglycerol O-acyltransferase 1 (DGAT1, O75907); Phosphatidate phosphatase LPIN1 (LPIN1, Q14693)

Metabolites
Coenzyme A; DG(18:1(11Z)/15:0/0:0); Dihydroxyacetone phosphate; Eicosadienoyl-CoA; Glycerol 3-phosphate; Hydrogen Ion; LPA(18:1(11Z)/0:0); NAD; NADH; PA(18:1(11Z)/15:0); Pentadecanoyl-CoA; Phosphate; TG(18:1(11Z)/15:0/20:2(11Z,14Z)); Water; cis-Vaccenoyl-CoA

References
PMID 18238778, PMID 21873652, PMID 16214399, PMID 8944226, PMID 24549054, PMID 7772607, PMID 14702039, PMID 17974005

Pathway: De Novo Triacylglycerol Biosynthesis TG(18:1(11Z)/15:0/20:2(11Z,14Z)) (SMP0033043, PW033945)